One subsystem of AGORA2 Fusobacterium nucleatum subsp nucleatum ATCC 25586, a genome-scale metabolic model of Fusobacterium nucleatum subsp nucleatum ATCC 25586, version 2.01: 5 reactions and 5 genes.

1. Coproporphyrinogen Oxidase (O2 Required), EC 1.3.3.3
   Coproporphyrinogen III + 2 H+ + O2 → 2 CO2 + 2 H2O + Protoporphyrinogen IX  (cytosol)
   Genes: g.191.peg.636
   Rhea 18260; KEGG R03220; MetaNetX MNXR96880

2. glutamate-1-semialdehyde aminotransferase, EC 5.4.3.8
   L-Glutamate 1-semialdehyde ⇌ 5-Amino-4-oxopentanoate  (cytosol)
   Genes: g.191.peg.284
   MetaNetX MNXR2422

3. Porphobilinogen Synthase, EC 4.2.1.24
   2 5-Amino-4-oxopentanoate → 2 H2O + H+ + Porphobilinogen  (cytosol)
   Genes: g.191.peg.750
   Rhea 24067; KEGG R00036; MetaNetX MNXR103095

4. Hydroxymethylbilane Synthase, EC 2.5.1.61, 4.3.1.8
   H2O + 4 Porphobilinogen → Hydroxymethylbilane + 4 Ammonium  (cytosol)
   Genes: g.191.peg.43
   Rhea 13188; KEGG R00084; MetaNetX MNXR100658

5. Uroporphyrinogen-Iii Synthase, EC 4.2.1.75
   Hydroxymethylbilane → H2O + Uroporphyrinogen III  (cytosol)
   Genes: g.191.peg.513
   KEGG R03165; MetaNetX MNXR105139

Subsystem: Heme synthesis